Galactose metabolism in Monodelphis domestica
Subsystem of Path2Models BMID000000140292, a genome-scale metabolic model of Monodelphis domestica. It holds 26 reactions and 31 genes.
The model assigns no subsystems; reactions are grouped by the KEGG pathway of their KEGG reaction, so a group may be only a fragment of its pathway. Arrows are two-way because the pipeline did not curate directions.

- alpha-D-glucose 6-phosphate(2-) <-> alpha-D-glucose 1-phosphate(2-) in the intracellular. alpha-D-Glucose 1-phosphate 1,6-phosphomutase (EC 5.4.2.10, 5.4.2.2, 5.4.2.5, 5.4.2.6, 5.4.2.8), encoded by PGM2 or 100027227. KEGG R00959.
- H(+) + diphosphate(3-) + UDP-D-glucose(2-) <-> H(+) + UTP (3-) + alpha-D-glucose 1-phosphate(2-) in the intracellular. UTP:alpha-D-glucose-1-phosphate uridylyltransferase (EC 2.7.7.9), encoded by UGP2. KEGG R00289.
- alpha-D-galactose 1-phosphate(2-) + UDP-D-glucose(2-) <-> alpha-D-glucose 1-phosphate(2-) + UDP-alpha-D-galactose in the intracellular. UDP-glucose:alpha-D-galactose-1-phosphate uridylyltransferase (EC 2.7.7.12), encoded by GALT. KEGG R00955.
- H(+) + UDP + lactose <-> D-glucopyranose + UDP-alpha-D-galactose in the intracellular. UDP-galactose:D-glucose 4-beta-D-galactosyltransferase (EC 2.4.1.22), encoded by B4GALT1 or LALBA or B4GALT2. KEGG R00503, R06067.
- sucrose + H2O <-> beta-D-fructofuranose + D-glucopyranose in the intracellular. sucrose glucohydrolase (EC 3.2.1.10, 3.2.1.20, 3.2.1.26, 3.2.1.48), encoded by MGAM or GANC or LOC100028995 or GAA or SI. KEGG R00801, R06087.
- melibiose + H2O <-> D-glucopyranose + D-galactopyranose in the intracellular. melibiose galactohydrolase (EC 3.2.1.20, 3.2.1.22), encoded by LOC100021325 or GLA. KEGG R01101, R06091.
- raffinose + D-galactopyranose <-> stachyose + H2O in the intracellular. R03634 (EC 3.2.1.22), encoded by LOC100021325 or GLA. KEGG R03634, R06152.
- melibiose + D-galactopyranose <-> manninotriose + H2O in the intracellular. R05549 (EC 3.2.1.22), encoded by LOC100021325 or GLA. KEGG R05549, R06096.
- H2O + raffinose <-> sucrose + D-galactopyranose in the intracellular. Raffinose galactohydrolase (EC 3.2.1.22), encoded by LOC100021325 or GLA. KEGG R01103, R06070.
- H(+) + NADH(2-) + D-galactopyranose <-> galactitol + NAD(+) in the intracellular. galactitol:NAD+ 1-oxidoreductase (EC 1.1.1.21), encoded by AKR1B1. KEGG R01093.
- H(+) + NADPH + D-galactopyranose <-> galactitol + NADP(+) in the intracellular. galactitol:NADP+ 1-oxidoreductase (EC 1.1.1.21), encoded by AKR1B1. KEGG R01095.
- H2O + 3-beta-D-galactosyl-sn-glycerol <-> alditol + D-galactopyranose in the intracellular. Galactosylglycerol galactohydrolase (EC 3.2.1.22), encoded by LOC100021325 or GLA. KEGG R01104.
- H2O + Epimelibiose <-> D-mannopyranose + D-galactopyranose in the intracellular. Epimelibiose galactohydrolase (EC 3.2.1.22), encoded by LOC100021325 or GLA. KEGG R01329, R06142.
- H2O + 1-O-β-D-glucopyranosyl-D-mannitol <-> D-glucitol + D-galactopyranose in the intracellular. Melibiitol galactohydrolase (EC 3.2.1.22), encoded by LOC100021325 or GLA. KEGG R02926.
- H2O + alpha-D-galactosyl-(1->3)-1D-myo-inositol <-> myo-inositol + D-galactopyranose in the intracellular. 3-O-alpha-D-Galactosyl-1D-myo-inositol galactohydrolase (EC 3.2.1.22), encoded by LOC100021325 or GLA. KEGG R01194, R06093.
- H2O + lactose <-> D-galactopyranose + alpha-D-glucose in the intracellular. Lactose galactohydrolase (EC 3.2.1.108, 3.2.1.23), encoded by GLB1. KEGG R01678, R06098.
- H(+) + alpha-D-glucose 6-phosphate(2-) + ADP <-> ATP + alpha-D-glucose in the intracellular. ATP:alpha-D-glucose 6-phosphotransferase (EC 2.7.1.1, 2.7.1.2), encoded by GCK or LOC100015984 or HK1 or HK3 or HK2 or G6PC1 or ADPGK or G6PC2. KEGG R01786.
- H2O + alpha-D-glucose 6-phosphate(2-) <-> phosphate + alpha-D-glucose in the intracellular. alpha-D-Glucose 6-phosphate phosphohydrolase (EC 3.1.3.9), encoded by G6PC1 or G6PC2 or LOC100015984 or ADPGK or GCK or HK1 or HK3 or HK2. KEGG R01788.
- H(+) + alpha-D-galactose 1-phosphate(2-) + ADP <-> ATP + D-galactopyranose in the intracellular. ATP:D-galactose 1-phosphotransferase (EC 2.7.1.6), encoded by GALK2 or GALK1. KEGG R01092.
- UDP-D-glucose(2-) <-> UDP-alpha-D-galactose in the intracellular. UDP-glucose 4-epimerase (EC 5.1.3.2), encoded by GALE. KEGG R00291.
- H(+) + diphosphate(3-) + UDP-alpha-D-galactose <-> H(+) + UTP (3-) + alpha-D-galactose 1-phosphate(2-) in the intracellular. UTP:alpha-D-galactose-1-phosphate uridylyltransferase (EC 2.7.7.10), encoded by GALT. KEGG R00502.
- 2 H(+) + D-tagatose 1,6-bisphosphate + UDP <-> UTP (3-) + D-tagatofuranose 6-phosphate(2-) in the intracellular. UTP:D-Tagatose 6-phosphate 1-phosphotransferase (EC 2.7.1.11), encoded by PFKP or PFKL. KEGG R03238.
- H(+) + D-tagatose 1,6-bisphosphate + ADP <-> ATP + D-tagatofuranose 6-phosphate(2-) in the intracellular. ATP:D-tagatose-6-phosphate 1-phosphotransferase (EC 2.7.1.11, 2.7.1.144, 2.7.1.145, 2.7.1.56), encoded by PFKP or PFKL. KEGG R03236.
- 2 H(+) + D-tagatose 1,6-bisphosphate + CDP <-> CTP(3-) + D-tagatofuranose 6-phosphate(2-) in the intracellular. CTP:D-Tagatose 6-phosphate 1-phosphotransferase (EC 2.7.1.11), encoded by PFKP or PFKL. KEGG R03237.
- 2 H(+) + D-tagatose 1,6-bisphosphate + IDP <-> ITP(3-) + D-tagatofuranose 6-phosphate(2-) in the intracellular. ITP:D-Tagatose 6-phosphate 1-phosphotransferase (EC 2.7.1.11), encoded by PFKP or PFKL. KEGG R03239.
- D-galactonate <-> 2-dehydro-3-deoxy-D-galactonate + H2O in the intracellular. D-Galactonate hydro-lyase (EC 4.2.1.6), encoded by LOC100024487 or ACOT7. KEGG R03033.